Nucleotide metabolism - Listeria marthii
KEGG pathway lmar01232
Organism: Listeria marthii (Prokaryotes > Bacteria > Bacilli > Listeria)
The steps and any description are KEGG's general ones. This genome's genes are matched to them by orthology.
Class: Pathway map

## Deoxyribonucleotide biosynthesis, ADP/GDP/CDP/UDP => dATP/dGTP/dCTP/dUTP (module M00053, complete in this genome)
(1) ADP => dADP. dADP + Thioredoxin disulfide + H2O <=> Thioredoxin + ADP (R02017, EC 1.17.4.1). Catalysed by ribonucleoside-diphosphate reductase alpha chain: LAX80_010595; ribonucleoside-diphosphate reductase beta chain: LAX80_010590.
(2) dADP <=> dATP. ATP + dADP <=> ADP + dATP (R01137, EC 2.7.4.6). Catalysed by nucleoside-diphosphate kinase: ndk (LAX80_009485).
(3) New starting compound: GDP => dGDP. dGDP + Thioredoxin disulfide + H2O <=> GDP + Thioredoxin (R02019, EC 1.17.4.1). Catalysed by ribonucleoside-diphosphate reductase alpha chain: LAX80_010595; ribonucleoside-diphosphate reductase beta chain: LAX80_010590.
(4) dGDP <=> dGTP. ATP + dGDP <=> ADP + dGTP (R01857, EC 2.7.4.6). Catalysed by nucleoside-diphosphate kinase: ndk.
(5) New starting compound: CDP => dCDP. dCDP + Thioredoxin disulfide + H2O <=> Thioredoxin + CDP (R02024, EC 1.17.4.1). Catalysed by ribonucleoside-diphosphate reductase alpha chain: LAX80_010595; ribonucleoside-diphosphate reductase beta chain: LAX80_010590.
(6) dCDP <=> dCTP. ATP + dCDP <=> ADP + dCTP (R02326, EC 2.7.4.6). Catalysed by nucleoside-diphosphate kinase: ndk.
(7) New starting compound: UDP <=> dUDP. dUDP + Thioredoxin disulfide + H2O <=> Thioredoxin + UDP (R02018, EC 1.17.4.1). Catalysed by ribonucleoside-diphosphate reductase alpha chain: LAX80_010595; ribonucleoside-diphosphate reductase beta chain: LAX80_010590.
(8) dUDP <=> dUTP. ATP + dUDP <=> ADP + dUTP (R02331, EC 2.7.4.6). Catalysed by nucleoside-diphosphate kinase: ndk.

## Pyrimidine deoxyribonucleotide biosynthesis, UDP => dTTP (module M00938, complete in this genome)
(1) UDP <=> dUDP. Reaction R02018 (LAX80_010595, LAX80_010590), as in step 7 of module M00053.
(2) dUDP <=> dUTP. Reaction R02331 (ndk), as in step 8 of module M00053.
(3) dUTP => dUMP. dUTP + H2O <=> dUMP + Diphosphate (R02100, EC 3.6.1.23). Catalysed by dUTP diphosphatase: LAX80_008240.
(4) dUMP => dTMP. dUMP + 5,10-Methylenetetrahydrofolate <=> Dihydrofolate + dTMP (R02101, EC 2.1.1.45). Catalysed by thymidylate synthase: LAX80_009210.
(5) dTMP => dTDP. ATP + dTMP <=> ADP + dTDP (R02094, EC 2.7.4.9). Catalysed by dTMP kinase: tmk (LAX80_013175).
(6) dTDP <=> dTTP. ATP + dTDP <=> ADP + dTTP (R02093, EC 2.7.4.6). Catalysed by nucleoside-diphosphate kinase: ndk.

## Guanine ribonucleotide biosynthesis, IMP => GDP,GTP (module M00050, complete in this genome)
(1) IMP => Xanthosine 5'-phosphate. IMP + NAD+ + H2O <=> Xanthosine 5'-phosphate + NADH + H+ (R01130, EC 1.1.1.205). Catalysed by IMP dehydrogenase: LAX80_000635, guaB (LAX80_013550).
(2) Xanthosine 5'-phosphate => GMP. ATP + Xanthosine 5'-phosphate + Ammonia <=> AMP + Diphosphate + GMP (R01230, EC 6.3.5.2). Catalysed by GMP synthase (glutamine-hydrolysing): guaA (LAX80_005045). Alternatively: ATP + Xanthosine 5'-phosphate + L-Glutamine + H2O <=> AMP + Diphosphate + GMP + L-Glutamate (R01231, EC 6.3.5.2). Catalysed by GMP synthase (glutamine-hydrolysing): guaA.
(3) GMP <=> GDP. ATP + GMP <=> ADP + GDP (R00332, EC 2.7.4.8). Catalysed by guanylate kinase: gmk (LAX80_008975).
(4) GDP <=> GTP. ATP + GDP <=> ADP + GTP (R00330, EC 2.7.4.6). Catalysed by nucleoside-diphosphate kinase: ndk.

## Pyrimidine ribonucleotide biosynthesis, UMP => UDP/UTP,CDP/CTP (module M00052, complete in this genome)
(1) UMP <=> UDP. ATP + UMP <=> ADP + UDP (R00158, EC 2.7.4.22). Catalysed by uridylate kinase: pyrH (LAX80_006220).
(2) UDP <=> UTP. ATP + UDP <=> ADP + UTP (R00156, EC 2.7.4.6). Catalysed by nucleoside-diphosphate kinase: ndk.
(3) UTP => CTP. ATP + UTP + Ammonia <=> ADP + Orthophosphate + CTP (R00571, EC 6.3.4.2). Catalysed by CTP synthase: LAX80_012385. Alternatively: ATP + UTP + L-Glutamine + H2O <=> ADP + Orthophosphate + CTP + L-Glutamate (R00573, EC 6.3.4.2). Catalysed by CTP synthase: LAX80_012385.
(4) CTP <=> CDP. ATP + CDP <=> ADP + CTP (R00570, EC 2.7.4.6). Catalysed by nucleoside-diphosphate kinase: ndk.

## Adenine ribonucleotide biosynthesis, IMP => ADP,ATP (module M00049, complete in this genome)
(1) IMP => N6-(1,2-Dicarboxyethyl)-AMP. GTP + IMP + L-Aspartate <=> GDP + Orthophosphate + N6-(1,2-Dicarboxyethyl)-AMP (R01135, EC 6.3.4.4). Catalysed by adenylosuccinate synthase: LAX80_000270.
(2) N6-(1,2-Dicarboxyethyl)-AMP => AMP. N6-(1,2-Dicarboxyethyl)-AMP <=> Fumarate + AMP (R01083, EC 4.3.2.2). Catalysed by adenylosuccinate lyase: purB (LAX80_008670).
(3) AMP <=> ADP. ATP + AMP <=> 2 ADP (R00127, EC 2.7.4.3). Catalysed by adenylate kinase: LAX80_012725.
(4) ADP <=> ATP. ATP + NDP <=> ADP + Nucleoside triphosphate (R00331, EC 2.7.4.6). Catalysed by nucleoside-diphosphate kinase: ndk.

## Further reactions
- Inosine <=> Hypoxanthine. Inosine + Orthophosphate <=> Hypoxanthine + alpha-D-Ribose 1-phosphate (R01863, EC 2.4.2.1). Catalysed by purine-nucleoside phosphorylase: LAX80_009605; purine-nucleoside phosphorylase: deoD (LAX80_009120).
- Guanosine <=> Guanine. Guanosine + Orthophosphate <=> Guanine + alpha-D-Ribose 1-phosphate (R02147, EC 2.4.2.1). Catalysed by purine-nucleoside phosphorylase: LAX80_009605; purine-nucleoside phosphorylase: deoD.
- Adenine <=> AMP. AMP + Diphosphate <=> Adenine + 5-Phospho-alpha-D-ribose 1-diphosphate (R00190, EC 2.4.2.7). Catalysed by adenine phosphoribosyltransferase: LAX80_007290.
- Adenine => Hypoxanthine. Adenine + H2O <=> Hypoxanthine + Ammonia (R01244, EC 3.5.4.2). Catalysed by adenine deaminase: ade (LAX80_008515).
- Hypoxanthine => IMP. IMP + Diphosphate <=> Hypoxanthine + 5-Phospho-alpha-D-ribose 1-diphosphate (R01132, EC 2.4.2.8). Catalysed by bifunctional protein TilS/HprT: LAX80_000970.
- dGTP => Deoxyguanosine. dGTP + H2O <=> Deoxyguanosine + Triphosphate (R01856, EC 3.1.5.1). Catalysed by dGTPase: LAX80_012985, LAX80_012990.
- Deoxyguanosine <=> Guanine. Deoxyguanosine + Orthophosphate <=> Guanine + 2-Deoxy-D-ribose 1-phosphate (R01969, EC 2.4.2.1). Catalysed by purine-nucleoside phosphorylase: LAX80_009605; purine-nucleoside phosphorylase: deoD.
- Guanine => GMP. GMP + Diphosphate <=> Guanine + 5-Phospho-alpha-D-ribose 1-diphosphate (R01229, EC 2.4.2.22, 2.4.2.8). Catalysed by xanthine phosphoribosyltransferase: LAX80_009260; bifunctional protein TilS/HprT: LAX80_000970.
- dGMP <=> dGDP. ATP + dGMP <=> ADP + dGDP (R02090, EC 2.7.4.8). Catalysed by guanylate kinase: gmk.
- Uracil => UMP. UMP + Diphosphate <=> Uracil + 5-Phospho-alpha-D-ribose 1-diphosphate (R00966, EC 2.4.2.9). Catalysed by uracil phosphoribosyltransferase: upp (LAX80_012285); pyrimidine operon attenuation protein / uracil phosphoribosyltransferase: pyrR (LAX80_009040).
- Uridine => UMP. ATP + Uridine <=> ADP + UMP (R00964, EC 2.7.1.48). Catalysed by uridine kinase: udk (LAX80_007145).
- Uridine => UMP. GTP + Uridine <=> GDP + UMP (R00968, EC 2.7.1.48). Catalysed by uridine kinase: udk.
- Uridine <=> Uracil. Uridine + Orthophosphate <=> Uracil + alpha-D-Ribose 1-phosphate (R01876, EC 2.4.2.2). Catalysed by pyrimidine-nucleoside phosphorylase: LAX80_009775.
- Cytidine => CMP. ATP + Cytidine <=> ADP + CMP (R00513, EC 2.7.1.48). Catalysed by uridine kinase: udk.
- CMP <=> CDP. ATP + CMP <=> ADP + CDP (R00512, EC 2.7.4.25). Catalysed by CMP/dCMP kinase: cmk (LAX80_009535).
- Cytidine => CMP. GTP + Cytidine <=> GDP + CMP (R00517, EC 2.7.1.48). Catalysed by uridine kinase: udk.
- Cytidine => Uridine. Cytidine + H2O <=> Uridine + Ammonia (R01878, EC 3.5.4.5). Catalysed by cytidine deaminase: LAX80_006975.
- Cytidine <=> Cytosine. Cytidine + Orthophosphate <=> Cytosine + alpha-D-Ribose 1-phosphate (R02296, EC 2.4.2.2). Catalysed by pyrimidine-nucleoside phosphorylase: LAX80_009775.
- dCMP => dUMP. dCMP + H2O <=> dUMP + Ammonia (R01663, EC 3.5.4.12). Catalysed by dCMP deaminase: LAX80_007075.
- dUMP => dUDP. ATP + dUMP <=> ADP + dUDP (R02098, EC 2.7.4.9). Catalysed by dTMP kinase: tmk.
- Deoxyuridine => dUMP. ATP + Deoxyuridine <=> ADP + dUMP (R02099, EC 2.7.1.21). Catalysed by thymidine kinase: LAX80_012315.
- dCMP <=> dCDP. ATP + dCMP <=> ADP + dCDP (R01665, EC 2.7.4.25). Catalysed by CMP/dCMP kinase: cmk.
- Deoxycytidine => Deoxyuridine. Deoxycytidine + H2O <=> Deoxyuridine + Ammonia (R02485, EC 3.5.4.5). Catalysed by cytidine deaminase: LAX80_006975.
- Thymidine => dTMP. ATP + Thymidine <=> ADP + dTMP (R01567, EC 2.7.1.21). Catalysed by thymidine kinase: LAX80_012315.
- Thymidine <=> Thymine. Thymidine + Orthophosphate <=> Thymine + 2-Deoxy-D-ribose 1-phosphate (R01570, EC 2.4.2.2). Catalysed by pyrimidine-nucleoside phosphorylase: LAX80_009775.
- Adenosine <=> Adenine. Adenosine + Orthophosphate <=> Adenine + alpha-D-Ribose 1-phosphate (R01561, EC 2.4.2.1). Catalysed by purine-nucleoside phosphorylase: LAX80_009605; purine-nucleoside phosphorylase: deoD.
- Xanthine => Xanthosine 5'-phosphate. Xanthosine 5'-phosphate + Diphosphate <=> Xanthine + 5-Phospho-alpha-D-ribose 1-diphosphate (R02142, EC 2.4.2.22, 2.4.2.8). Catalysed by xanthine phosphoribosyltransferase: LAX80_009260; bifunctional protein TilS/HprT: LAX80_000970.
- Xanthosine <=> Xanthine. Xanthosine + Orthophosphate <=> Xanthine + alpha-D-Ribose 1-phosphate (R02297, EC 2.4.2.1). Catalysed by purine-nucleoside phosphorylase: LAX80_009605; purine-nucleoside phosphorylase: deoD.
- ATP => dATP. ATP + Formate <=> dATP + CO2 + H2O (R11634, EC 1.1.98.6). Catalysed by ribonucleoside-triphosphate reductase (formate): nrdD (LAX80_001360).
- GTP => dGTP. GTP + Formate <=> dGTP + CO2 + H2O (R11633, EC 1.1.98.6). Catalysed by ribonucleoside-triphosphate reductase (formate): nrdD.
- UTP => dUTP. UTP + Formate <=> dUTP + CO2 + H2O (R11635, EC 1.1.98.6). Catalysed by ribonucleoside-triphosphate reductase (formate): nrdD.
- CTP => dCTP. CTP + Formate <=> dCTP + CO2 + H2O (R11636, EC 1.1.98.6). Catalysed by ribonucleoside-triphosphate reductase (formate): nrdD.
- XTP => Xanthosine 5'-phosphate. XTP + H2O <=> Xanthosine 5'-phosphate + Diphosphate (R02720, EC 3.6.1.66). Catalysed by XTP/dITP diphosphohydrolase: LAX80_005760.
- dIDP <=> dITP. ATP + dIDP <=> ADP + dITP (R03530, EC 2.7.4.6). Catalysed by nucleoside-diphosphate kinase: ndk.
- dITP => 2'-Deoxyinosine 5'-phosphate. dITP + H2O <=> 2'-Deoxyinosine 5'-phosphate + Diphosphate (R03531, EC 3.6.1.66). Catalysed by XTP/dITP diphosphohydrolase: LAX80_005760.
- Deoxyinosine <=> Hypoxanthine. Deoxyinosine + Orthophosphate <=> Hypoxanthine + 2-Deoxy-D-ribose 1-phosphate (R02748, EC 2.4.2.1). Catalysed by purine-nucleoside phosphorylase: LAX80_009605; purine-nucleoside phosphorylase: deoD.
- IDP <=> ITP. ATP + IDP <=> ADP + ITP (R00722, EC 2.7.4.6). Catalysed by nucleoside-diphosphate kinase: ndk.
- dAMP <=> dADP. ATP + dAMP <=> ADP + dADP (R01547, EC 2.7.4.3). Catalysed by adenylate kinase: LAX80_012725.
- Deoxyadenosine <=> Adenine. Deoxyadenosine + Orthophosphate <=> Adenine + 2-Deoxy-D-ribose 1-phosphate (R02557, EC 2.4.2.1). Catalysed by purine-nucleoside phosphorylase: LAX80_009605; purine-nucleoside phosphorylase: deoD.

## Modules complete in this genome
- Adenine ribonucleotide biosynthesis, IMP => ADP,ATP (M00049)
- Guanine ribonucleotide biosynthesis, IMP => GDP,GTP (M00050)
- Pyrimidine ribonucleotide biosynthesis, UMP => UDP/UTP,CDP/CTP (M00052)
- Deoxyribonucleotide biosynthesis, ADP/GDP/CDP/UDP => dATP/dGTP/dCTP/dUTP (M00053)
- Pyrimidine deoxyribonucleotide biosynthesis, UDP => dTTP (M00938)
